Pathway: Styrene degradation - Chryseobacterium sp. T16E-39
KEGG pathway chry00643
Organism: Chryseobacterium sp. T16E-39 (Prokaryotes > Bacteria > Bacteroidota > Chryseobacterium)
Derived from the reference map by orthology, which does not show that the pathway is active here.
Class: Metabolism > Xenobiotics biodegradation and metabolism

Reactions:
  Homogentisate => 4-Maleylacetoacetate. Homogentisate + Oxygen <=> 4-Maleylacetoacetate (R02519, EC 1.13.11.5). Catalysed by homogentisate 1,2-dioxygenase: CEY12_19200.
  4-Fumarylacetoacetate => Fumarate + Acetoacetate. Acetoacetate + Fumarate <=> 4-Fumarylacetoacetate + H2O (R01364, EC 3.7.1.2). Catalysed by fumarylacetoacetase: fahA (CEY12_19175).
  Acrylamide => Acrylic acid. Acrylic acid + Ammonia <=> Acrylamide + H2O (R05551, EC 3.5.1.4). Catalysed by amidase: CEY12_03110.
  2-Phenylacetamide => Phenylacetic acid. 2-Phenylacetamide + H2O <=> Phenylacetic acid + Ammonia (R02540, EC 3.5.1.4). Catalysed by amidase: CEY12_03110.
